Serinicoccus-marinus (paromita98/RECONSTRUCTION-OF-GENOME-SCALE-METABOLIC-MODEL): formaldehyde assimilation I (serine pathway)
Organism: Serinicoccus marinus
9 reactions and 6 genes.

- NAD + L-Malate ⇌ H+ + NADH + Oxaloacetate in the cytosol. (S)-malate:NAD+ oxidoreductase (EC 1.1.1.37), encoded by NZ_CP043808_1_2308099_2309085.
- 2-Phospho-D-glycerate ⇌ H2O + Phosphoenolpyruvate in the cytosol. 2-phospho-D-glycerate hydro-lyase (phosphoenolpyruvate-forming) (EC 4.2.1.11), encoded by NZ_CP043808_1_557646_558617.
- H2O + CO2 + Phosphoenolpyruvate → Phosphate + H+ + Oxaloacetate in the cytosol. phosphate:oxaloacetate carboxy-lyase (adding phosphate;phosphoenolpyruvate-forming) (EC 4.1.1.31), encoded by NZ_CP043808_1_837981_840770.
- ATP + CoA + L-Malate → Phosphate + ADP + Malyl-CoA in the cytosol. (S)-Malate:CoA ligase (ADP-forming) (EC 6.2.1.9), encoded by NZ_CP043808_1_2319720_2318842 and NZ_CP043808_1_2320942_2319800.
- H2O + DPG → Phosphate + 2 H+ + 3-Phosphoglycerate in the cytosol. 2,3-bisphospho-D-glycerate 2-phosphohydrolase (EC 5.4.2.11, 3.1.3.13), encoded by NZ_CP043808_1_2774420_2773683.
- 2-Phospho-D-glycerate ⇌ 3-Phosphoglycerate in the cytosol. 2-Phospho-D-glycerate 2,3-phosphomutase (EC 5.4.2.11, 3.1.3.13), encoded by NZ_CP043808_1_2774420_2773683.
- 3-Phospho-D-erythronate ⇌ H2O + Phosphoenol-4-deoxy-3-tetrulosonate in the cytosol. 3-Phospho-D-erythronate hydro-lyase (EC 4.2.1.11), encoded by NZ_CP043808_1_557646_558617.
- H2O + Glycine + 5-10-Methylenetetrahydrofolate ⇌ L-Serine + Tetrahydrofolate in the cytosol. 5,10-Methylenetetrahydrofolate:glycine hydroxymethyltransferase (EC 2.1.2.1), no gene assigned.
- L-Serine + H4MPT → H2O + Glycine + 5,10-Methylenetetrahydromethanopterin in the cytosol. 5,10-methylenetetrahydromethanopterin:glycine hydroxymethyltransferase (EC 2.1.2.1), no gene assigned. Closed in the default model.